S-(6-hydroxy-4-methylhexan-4-yl)-L-cysteinylglycine degradation in an organism or community that the file does not name
Subsystem of MGYG000311580.gff (ParkinsonLab/ChickenGIT_modeling), a genome-scale metabolic model of an organism or community that the file does not name. It holds 7 reactions and 1 gene.

reaction | equation | compartment | EC | gene rule | PMID
L-Cysteine hydrogen-sulfide-lyase (deaminating; pyruvate-forming) | H2O + L-Cysteine → Pyruvate + H+ + NH3 + H2S | cytosol | 4.4.1.13, 4.4.1.6, 4.4.1.8 | MGYG000311580_1_145734_144451 | -
L-Cystine L-Cysteine-lyase (deaminating) | H2O + L-Cystine ⇌ Pyruvate + NH3 + Thiocysteine | cytosol | 4.4.1.13, 4.4.1.6, 4.4.1.8 | MGYG000311580_1_145734_144451 | -
Cystathionine L-homocysteine-lyase (deaminating) | H2O + Cystathionine → Pyruvate + NH3 + Homocysteine | cytosol | 4.4.1.13, 4.4.1.6, 4.4.1.8 | MGYG000311580_1_145734_144451 | -
Selenocystathionine L-homocysteine-lyase (deaminating) | H2O + Selenocystathionine → Pyruvate + NH3 + Selenohomocysteine | cytosol | 4.4.1.13, 4.4.1.6, 4.4.1.8 | MGYG000311580_1_145734_144451 | -
S-Alkyl-L-cysteine alkylthiol-lyase (deaminating) | H+ + H2O + S-Alkyl-L-cysteine → Pyruvate + NH3 + Alkyl thiol | cytosol | 4.4.1.13, 4.4.1.6, 4.4.1.8 | MGYG000311580_1_145734_144451 | -
RS-CH2-CH(NH3+)COO- thiol-lyase (deaminating) | H+ + H2O + S-Aryl-L-cysteine → Pyruvate + NH3 + RSH | cytosol | 4.4.1.13, 4.4.1.6, 4.4.1.8 | MGYG000311580_1_145734_144451 | -
L-cystathionine L-homocysteine-lyase (deaminating; pyruvate-forming) | H2O + (2R)-2-azaniumyl-4-{[(2R)-2-azaniumyl-2-carboxylatoethyl]sulfanyl}butanoate → Pyruvate + NH3 + Homocysteine | cytosol | 4.4.1.13, 4.4.1.6, 4.4.1.8 | MGYG000311580_1_145734_144451 | -